Lipoic acid metabolism in Mycoplasma gallisepticum (strain F)
Subsystem of Path2Models BMID000000142114, a genome-scale metabolic model of Mycoplasma gallisepticum (strain F). It holds 2 reactions and 1 gene.
The model assigns no subsystems; reactions are grouped by the KEGG pathway of their KEGG reaction, so a group may be only a fragment of its pathway. Arrows are two-way because the pipeline did not curate directions.

1. R07771, EC 2.7.7.63
   AMP + a [lipoyl-carrier protein] N6-lipoyl-L-lysine <-> lipoyl-AMP(1-) + apoprotein  (intracellular)
   Genes: MGF_2607

2. ATP:lipoate adenylyltransferase, EC 2.7.7.63
   H(+) + lipoate + ATP <-> diphosphate(3-) + lipoyl-AMP(1-)  (intracellular)
   Genes: MGF_2607